Glycosphingolipid biosynthesis - globo series in an organism or community that the file does not name
Subsystem of rk_A_aegypti (natJimenez/eukaryo_methods), a genome-scale metabolic model of an organism or community that the file does not name. It holds 4 reactions and 30 genes.
The model file names no subsystems; reactions are grouped by the subsystem or pathway that their identifiers have in BiGG, VMH, KEGG or MetaCyc, so a group may be only a fragment of its pathway.

reaction | equation | compartment | EC | gene rule | PMID
MNXR148184 | Lactosylceramide (G00092) + UDP-D-galactose ⇌ Globotriaosylceramide + UDP (G10619) | system | 2.4.1.228 | XP_001650194.1 or XP_001654206.1 or XP_001654207.2 | -
MNXR153068 | Globoside (G00094) + UDP-D-galactose ⇌ Galactosylgloboside (G00097) + UDP (G10619) | system | 2.4.1.- | XP_021707823.1 or XP_021707832.1 or XP_021707834.1 or XP_021697855.1 or XP_021697856.1 or XP_021697857.1 or XP_021697858.1 or XP_021697859.1 or XP_021697860.1 or XP_021697862.1 or XP_021705783.1 or XP_021712637.1 or XP_021712638.1 or XP_021712639.1 or XP_021710629.1 or XP_001651839.1 or XP_021710630.1 | -
MNXR148587 | H2O + Globoside (G00094) ⇌ N-Acetyl-D-galactosamine + Globotriaosylceramide | system | 3.2.1.52 | XP_011493259.1 or XP_001650049.1 or XP_021696980.1 or XP_001649548.1 or XP_021693811.1 | -
MNXR148583 | H2O + Forssman antigen, IV3GalNAca-Gb4Cer ⇌ N-Acetyl-D-galactosamine + Globoside (G00094) | system | 3.2.1.49 | XP_001650906.1 or XP_021701158.1 or XP_021701159.1 or XP_021701160.1 or XP_001650490.2 | -

Genes: XP_001650194.1, XP_001654206.1, XP_001654207.2, XP_011493259.1, XP_001650049.1, XP_021696980.1, XP_001649548.1, XP_021693811.1, XP_021707823.1, XP_021707832.1, XP_021707834.1, XP_021697855.1, XP_021697856.1, XP_021697857.1, XP_021697858.1, XP_021697859.1, XP_021697860.1, XP_021697862.1, XP_021705783.1, XP_021712637.1, XP_021712638.1, XP_021712639.1, XP_021710629.1, XP_001651839.1, XP_021710630.1, XP_001650906.1, XP_021701158.1, XP_021701159.1, XP_021701160.1, XP_001650490.2